Pathway: Nicotinate and nicotinamide metabolism - Shewanella sp. WE21
KEGG pathway shew00760
Organism: Shewanella sp. WE21 (Prokaryotes > Bacteria > other Gammaproteobacteria > Shewanella)
Projected from a reference pathway through KEGG orthologs, so not all of it need apply to this organism.
Class: Metabolism > Metabolism of cofactors and vitamins

## NAD biosynthesis, aspartate => quinolinate => NAD (module M00115, complete in this genome)
Step 1: L-Aspartate => Iminoaspartate. L-Aspartate + Oxygen <=> Iminoaspartate + Hydrogen peroxide (R00481, EC 1.4.3.16). Catalysed by L-aspartate oxidase: CKQ84_01600.
Step 2: Iminoaspartate => Quinolinate. Quinolinate + 2 H2O + Orthophosphate <=> Iminoaspartate + Glycerone phosphate (R04292, EC 2.5.1.72). Catalysed by quinolinate synthase: CKQ84_19650.
Step 3: Quinolinate => Nicotinate D-ribonucleotide. Nicotinate D-ribonucleotide + Diphosphate + CO2 <=> Quinolinate + 5-Phospho-alpha-D-ribose 1-diphosphate (R03348, EC 2.4.2.19). Catalysed by nicotinate-nucleotide pyrophosphorylase (carboxylating): CKQ84_05380.
Step 4: Nicotinate D-ribonucleotide <=> Deamino-NAD+. ATP + Nicotinate D-ribonucleotide <=> Diphosphate + Deamino-NAD+ (R03005, EC 2.7.7.18). Catalysed by nicotinate-nucleotide adenylyltransferase: CKQ84_13470.
Step 5: Deamino-NAD+ => NAD+. ATP + Deamino-NAD+ + Ammonia <=> AMP + Diphosphate + NAD+ (R00189, EC 6.3.1.5). Catalysed by NAD+ synthase: nadE (CKQ84_17690).

## Further reactions
Succinate semialdehyde => Succinate. Succinate semialdehyde + NAD+ + H2O <=> Succinate + NADH + H+ (R00713, EC 1.2.1.16). Catalysed by succinate-semialdehyde dehydrogenase / glutarate-semialdehyde dehydrogenase: CKQ84_01930, CKQ84_12990.
Succinate semialdehyde => Succinate. Succinate semialdehyde + NADP+ + H2O <=> Succinate + NADPH + H+ (R00714, EC 1.2.1.16, 1.2.1.79). Catalysed by succinate-semialdehyde dehydrogenase / glutarate-semialdehyde dehydrogenase: CKQ84_01930, CKQ84_12990.
Nicotinate D-ribonucleotide => Nicotinate D-ribonucleoside. Nicotinate D-ribonucleotide + H2O <=> Nicotinate D-ribonucleoside + Orthophosphate (R03346, EC 3.1.3.5). Catalysed by 5'-nucleotidase: CKQ84_15055; 5'-nucleotidase: CKQ84_22700; 5'/3'-nucleotidase: CKQ84_14375; 5'-nucleotidase / UDP-sugar diphosphatase: ushA (CKQ84_17405).
Nicotinate D-ribonucleoside <=> Nicotinate. Nicotinate D-ribonucleoside + Orthophosphate <=> Nicotinate + alpha-D-Ribose 1-phosphate + H+ (R02295, EC 2.4.2.1). Catalysed by purine-nucleoside phosphorylase: CKQ84_14660; purine-nucleoside phosphorylase: deoD (CKQ84_13755), deoD (CKQ84_22330).
Deamino-NAD+ => Nicotinate D-ribonucleotide. Deamino-NAD+ + H2O <=> AMP + Nicotinate D-ribonucleotide (R03004, EC 3.6.1.9). Catalysed by nucleoside triphosphate diphosphatase: CKQ84_14125.
NAD+ => Nicotinamide D-ribonucleotide. NAD+ + H2O <=> AMP + Nicotinamide D-ribonucleotide (R00103, EC 3.6.1.9). Catalysed by nucleoside triphosphate diphosphatase: CKQ84_14125.
Nicotinamide D-ribonucleotide <=> NAD+. ATP + Nicotinamide D-ribonucleotide <=> Diphosphate + NAD+ (R00137, EC 2.7.7.18). Catalysed by nicotinate-nucleotide adenylyltransferase: CKQ84_13470.
NAD+ => NADP+. ATP + NAD+ <=> ADP + NADP+ (R00104, EC 2.7.1.23). Catalysed by NAD+ kinase: CKQ84_00935.
NAD+ => Nicotinamide. NAD+ + Histone N6-acetyl-L-lysine + H2O <=> Nicotinamide + Histone-L-lysine + O-Acetyl-ADP-ribose + H+ (R10633, EC 2.3.1.286). Catalysed by NAD-dependent protein deacetylase/lipoamidase: CKQ84_21395.
NAD+ => Nicotinamide. NAD+ + Protein N6-acetyl-L-lysine + H2O <=> Nicotinamide + Protein lysine + O-Acetyl-ADP-ribose + H+ (R10634, EC 2.3.1.286). Catalysed by NAD-dependent protein deacetylase/lipoamidase: CKQ84_21395.
NAD+ <=> NADP+. NADPH + NAD+ + H+ <=> NADP+ + NADH + H+ (R13176, EC 7.1.1.1). Catalysed by proton-translocating NAD(P)+ transhydrogenase subunit alpha: CKQ84_12700; proton-translocating NAD(P)+ transhydrogenase subunit beta: CKQ84_12695.
Nicotinamide D-ribonucleotide <=> Nicotinamide. Nicotinamide D-ribonucleotide + Diphosphate <=> Nicotinamide + 5-Phospho-alpha-D-ribose 1-diphosphate (R01271, EC 2.4.2.12). Catalysed by nicotinamide phosphoribosyltransferase: CKQ84_17330.
Nicotinamide D-ribonucleotide => Nicotinate D-ribonucleotide. Nicotinamide D-ribonucleotide + H2O <=> Nicotinate D-ribonucleotide + Ammonia (R02322, EC 3.5.1.42). Catalysed by nicotinamide-nucleotide amidase: CKQ84_06240.
Nicotinamide D-ribonucleotide => Nicotinamide-beta-riboside. Nicotinamide D-ribonucleotide + H2O <=> Nicotinamide-beta-riboside + Orthophosphate (R02323, EC 3.1.3.5). Catalysed by 5'-nucleotidase: CKQ84_15055; 5'-nucleotidase: CKQ84_22700; 5'/3'-nucleotidase: CKQ84_14375; 5'-nucleotidase / UDP-sugar diphosphatase: ushA.
Nicotinamide-beta-riboside <=> Nicotinamide. Nicotinamide-beta-riboside + Orthophosphate <=> Nicotinamide + alpha-D-Ribose 1-phosphate (R02294, EC 2.4.2.1). Catalysed by purine-nucleoside phosphorylase: CKQ84_14660; purine-nucleoside phosphorylase: deoD.

## Modules complete in this genome
NAD biosynthesis, aspartate => quinolinate => NAD (M00115)
